Organism: Homo sapiens
Category: Metabolic

## Description
A triglyceride (TG, triacylglycerol, TAG, or triacylglyceride) is an ester derived from glycerol and three fatty acids. Triglycerides are the main constituents of body fat in humans and other animals, as well as vegetable fat. They are also present in the blood to enable the bidirectional transference of adipose fat and blood glucose from the liver, and are a major component of human skin oils. (Wikipedia) De novo biosynthesis of triglycerides is also known as the phosphatidic acid pathway, and it is mainly associated with the liver and adipose tissue. All membrane-localized enzymes are coloured dark green in the image. First, dihydroxyacetone phosphate (or glycerone phosphate) from glycolysis is used by the cytosolic enzyme glycerol-3-phosphate dehydrogenase [NAD(+)] to synthesize sn-glycerol 3-phosphate. Second, the mitochondrial outer membrane enzyme glycerol-3-phosphate acyltransferase esterifies an acyl-group to the sn-1 position of sn-glycerol 3-phosphate to form 1-acyl-sn-glycerol 3-phosphate (lysophosphatidic acid or LPA). The next three steps are localized to the endoplasmic reticulum membrane. The enzyme 1-acyl-sn-glycerol-3-phosphate acyltransferase converts LPA into phosphatidic acid (1,2-diacyl-sn-glycerol 3-phosphate) by esterifying an acyl-group to the sn-2 position of the glycerol backbone. Next, magnesium-dependent phosphatidate phosphatase catalyzes the conversion of phosphatidic acid into diacylglycerol. Last, the enzyme diacylglycerol O-acyltransferase synthesizes triacylglycerol from diacylglycerol and a fatty acyl-CoA.

## Reactions and transport
1. NADH + Dihydroxyacetone phosphate + Hydrogen Ion => NAD + Glycerol 3-phosphate; catalyst: Glycerol-3-phosphate dehydrogenase [NAD(+)], cytoplasmic (GPD1)
2. Palmityl-CoA + Glycerol 3-phosphate => Coenzyme A + LPA(16:0/0:0); catalyst: Glycerol-3-phosphate acyltransferase 1, mitochondrial (GPAM)
3. Arachidonyl-CoA + LPA(16:0/0:0) => Coenzyme A + PA(16:0/20:4(5Z,8Z,11Z,14Z)); catalyst: 1-acyl-sn-glycerol-3-phosphate acyltransferase alpha (AGPAT1)
4. Water + PA(16:0/20:4(5Z,8Z,11Z,14Z)) => DG(16:0/20:4(5Z,8Z,11Z,14Z)/0:0) + Phosphate; catalyst: Phosphatidate phosphatase LPIN1 (LPIN1)
5. Stearoyl-CoA + DG(16:0/20:4(5Z,8Z,11Z,14Z)/0:0) => TG(16:0/20:4(5Z,8Z,11Z,14Z)/18:0) + Coenzyme A; catalyst: Diacylglycerol O-acyltransferase 1 (DGAT1)

## Linked pathways
Glycolysis via Dihydroxyacetone phosphate

## Proteins
1-acyl-sn-glycerol-3-phosphate acyltransferase alpha (AGPAT1, Q99943); Diacylglycerol O-acyltransferase 1 (DGAT1, O75907); Glycerol-3-phosphate acyltransferase 1, mitochondrial (GPAM, Q9HCL2); Glycerol-3-phosphate dehydrogenase [NAD(+)], cytoplasmic (GPD1, P21695); Phosphatidate phosphatase LPIN1 (LPIN1, Q14693)

## Metabolites
Arachidonyl-CoA; Coenzyme A; DG(16:0/20:4(5Z,8Z,11Z,14Z)/0:0); Dihydroxyacetone phosphate; Glycerol 3-phosphate; Hydrogen Ion; LPA(16:0/0:0); NAD; NADH; PA(16:0/20:4(5Z,8Z,11Z,14Z)); Palmityl-CoA; Phosphate; Stearoyl-CoA; TG(16:0/20:4(5Z,8Z,11Z,14Z)/18:0); Water

## References
PMID 18238778, PMID 21873652, PMID 16214399, PMID 8944226, PMID 24549054, PMID 7772607, PMID 14702039, PMID 17974005

Pathway: De Novo Triacylglycerol Biosynthesis TG(16:0/20:4(5Z,8Z,11Z,14Z)/18:0) (SMP0017997, PW018872)